A KEGG organism pathway
Organism: Limosilactobacillus reuteri TD1 (Prokaryotes > Bacteria > Bacilli > Limosilactobacillus)
The steps and any description are KEGG's general ones. This genome's genes are matched to them by orthology.

[Reaction sequence 1]
1) L-Serine <=> O-Acetyl-L-serine. L-Serine + Acetyl-CoA <=> O-Acetyl-L-serine + CoA (R00586, EC 2.3.1.30). Catalysed by serine O-acetyltransferase: N134_09485.
2) O-Acetyl-L-serine + Hydrogen sulfide => L-Cysteine. O-Acetyl-L-serine + Hydrogen sulfide <=> L-Cysteine + Acetate (R00897, EC 2.5.1.47). Catalysed by cysteine synthase: N134_08565, N134_09490.

[Reaction sequence 2 (genes listed for only part of it)]
1) L-Aspartate => 4-Phospho-L-aspartate. ATP + L-Aspartate <=> ADP + 4-Phospho-L-aspartate (R00480, EC 2.7.2.4). Catalysed by aspartate kinase: N134_03375.
2) 4-Phospho-L-aspartate => L-Aspartate 4-semialdehyde. L-Aspartate 4-semialdehyde + Orthophosphate + NADP+ <=> 4-Phospho-L-aspartate + NADPH + H+ (R02291, EC 1.2.1.11). Catalysed by aspartate-semialdehyde dehydrogenase: N134_03410.
3) L-Aspartate 4-semialdehyde <=> L-Homoserine. L-Homoserine + NAD+ <=> L-Aspartate 4-semialdehyde + NADH + H+ (R01773, EC 1.1.1.3). Catalysed by homoserine dehydrogenase: N134_00700. Alternatively: L-Homoserine + NADP+ <=> L-Aspartate 4-semialdehyde + NADPH + H+ (R01775, EC 1.1.1.3). Catalysed by homoserine dehydrogenase: N134_00700.
4) L-Homoserine <=> O-Succinyl-L-homoserine. Reaction R01777. No gene is listed for this step.
5) O-Succinyl-L-homoserine => L-Cystathionine. Reaction R03260. No gene is listed for this step.
6) From the product of step 3: L-Homoserine => O-Phospho-L-homoserine. ATP + L-Homoserine <=> ADP + O-Phospho-L-homoserine (R01771, EC 2.7.1.39). Catalysed by homoserine kinase: N134_00705.
7) O-Phospho-L-homoserine => L-Cystathionine. Reaction R13363. No gene is listed for this step.
8) L-Cystathionine => L-Homocysteine. L-Cystathionine + H2O <=> L-Homocysteine + Ammonia + Pyruvate (R01286, EC 4.4.1.13). Catalysed by cysteine-S-conjugate beta-lyase: N134_01550.
9) L-Homocysteine => L-Methionine. Reaction R00946 or R04405. No gene is listed for this step.

[Reaction sequence 3 (genes listed for only part of it)]
1) L-Methionine => S-Adenosyl-L-methionine. Orthophosphate + Diphosphate + S-Adenosyl-L-methionine <=> ATP + L-Methionine + H2O (R00177, EC 2.5.1.6). Catalysed by S-adenosylmethionine synthetase: N134_07235.
2) S-Adenosyl-L-methionine => S-Adenosyl-L-homocysteine. Reaction R10404. No gene is listed for this step.
3) S-Adenosyl-L-homocysteine => S-Ribosyl-L-homocysteine. S-Adenosyl-L-homocysteine + H2O <=> S-Ribosyl-L-homocysteine + Adenine (R00194, EC 3.2.2.9). Catalysed by adenosylhomocysteine nucleosidase: N134_03325.
4) S-Ribosyl-L-homocysteine => L-Homocysteine. S-Ribosyl-L-homocysteine <=> (S)-4,5-Dihydroxypentane-2,3-dione + L-Homocysteine (R01291, EC 4.4.1.21). Catalysed by S-ribosylhomocysteine lyase: N134_08790.
5) L-Homocysteine => L-Cystathionine. Reaction R10305. No gene is listed for this step.
6) L-Cystathionine <=> L-Cysteine. Reaction R01001. No gene is listed for this step.

[Further reactions]
5'-Methylthioadenosine => 5-Methylthio-D-ribose. 5'-Methylthioadenosine + H2O <=> Adenine + 5-Methylthio-D-ribose (R01401, EC 3.2.2.9). Catalysed by adenosylhomocysteine nucleosidase: N134_03325.
4-Methylthio-2-oxobutanoic acid <=> L-Methionine. L-Glutamine + 4-Methylthio-2-oxobutanoic acid <=> 2-Oxoglutaramate + L-Methionine (R12507, EC 2.6.1.117). Catalysed by L-glutamine---4-(methylsulfanyl)-2-oxobutanoate aminotransferase: N134_01830.
(S)-2-Aminobutanoate => gamma-L-Glutamyl-L-2-aminobutyrate. ATP + L-Glutamate + (S)-2-Aminobutanoate <=> ADP + Orthophosphate + gamma-L-Glutamyl-L-2-aminobutyrate (R10993, EC 6.3.2.2). Catalysed by glutamate---cysteine ligase: N134_00350, N134_07755.
L-Cysteine <=> Pyruvate. L-Cysteine + H2O <=> Hydrogen sulfide + Pyruvate + Ammonia (R00782, EC 4.4.1.13). Catalysed by cysteine-S-conjugate beta-lyase: N134_01550.
Mercaptopyruvate => 3-Mercaptolactate. 3-Mercaptolactate + NAD+ <=> Mercaptopyruvate + NADH + H+ (R03104, EC 1.1.1.27). Catalysed by L-lactate dehydrogenase: N134_01005, ldh (N134_04230), ldh (N134_04920), ldh (N134_07100), N134_07750, ldh (N134_08430), N134_10065.
L-Cystine => Thiocysteine. L-Cystine + H2O <=> Pyruvate + Ammonia + Thiocysteine (R02408, EC 4.4.1.13). Catalysed by cysteine-S-conjugate beta-lyase: N134_01550.
L-Serine => Dehydroalanine. L-Serine <=> Dehydroalanine + H2O (R00590, EC 4.3.1.17). Catalysed by L-serine dehydratase: N134_05995.
O-Phospho-L-serine => L-Cysteine. O-Phospho-L-serine + Hydrogen sulfide <=> L-Cysteine + Orthophosphate (R07274, EC 2.5.1.47). Catalysed by cysteine synthase: N134_08565, N134_09490.

This pathway is Cysteine and methionine metabolism - Limosilactobacillus reuteri TD1.
KEGG pathway lrr00270
Class: Metabolism > Amino acid metabolism

[Modules complete in this genome]
Cysteine biosynthesis, serine => cysteine (M00021)
